Reactions with no subsystem in an organism or community that the file does not name (part 119 of 453)
Subsystem of ATLASmodel_new (apachecolab/GEM-Generation-Pipeline), a genome-scale metabolic model of an organism or community that the file does not name. It holds 133845 reactions.

26576. R12718
   NADPH + Oxygen + H+ + Oxalosuccinate <=> H2O + NADP+|NADP|Nicotinamideadenine dinucleotide phosphate|beta-Nicotinamideadenine dinucleotide phosphate|TPN|Triphosphopyridinenucleotide| + 3-Oxalomalate

26577. R16931
   H2O + NAD+|NAD|Nicotinamideadenine dinucleotide|DPN|Diphosphopyridinenucleotide|Nadide| + 3-Oxalomalate <=> NADH|DPNH|Reducednicotinamide adenine dinucleotide| + Oxygen + H+ + Oxalosuccinate

26578. R19817
   Oxygen + 2 H+ + Oxalosuccinate <=> H2O + 3-Oxalomalate

26579. R22109
   NADH|DPNH|Reducednicotinamide adenine dinucleotide| + H+ + 3-Oxalomalate <=> H2O + NAD+|NAD|Nicotinamideadenine dinucleotide|DPN|Diphosphopyridinenucleotide|Nadide| + Oxalosuccinate

26580. R16236
   NADH|DPNH|Reducednicotinamide adenine dinucleotide| + Oxygen + H+ + Oleanolic aldehyde <=> H2O + NAD+|NAD|Nicotinamideadenine dinucleotide|DPN|Diphosphopyridinenucleotide|Nadide| + Oleanolic acid

26581. R13765
   NADPH + Oxygen + H+ + Oleanolic acid <=> H2O + NADP+|NADP|Nicotinamideadenine dinucleotide phosphate|beta-Nicotinamideadenine dinucleotide phosphate|TPN|Triphosphopyridinenucleotide| + Echinocystic acid

26582. R12721
   NADPH + Oxygen + H+ + 5alpha-Cholestan-5alpha,6beta-diol <=> H2O + NADP+|NADP|Nicotinamideadenine dinucleotide phosphate|beta-Nicotinamideadenine dinucleotide phosphate|TPN|Triphosphopyridinenucleotide| + 3beta,5alpha,6beta-Cholestanetriol

26583. R16978
   H2O + NAD+|NAD|Nicotinamideadenine dinucleotide|DPN|Diphosphopyridinenucleotide|Nadide| + 3beta,5alpha,6beta-Cholestanetriol <=> NADH|DPNH|Reducednicotinamide adenine dinucleotide| + Oxygen + H+ + 5alpha-Cholestan-5alpha,6beta-diol

26584. R16238
   NADH|DPNH|Reducednicotinamide adenine dinucleotide| + Oxygen + H+ + 3',5'-Cyclic dAMP <=> H2O + NAD+|NAD|Nicotinamideadenine dinucleotide|DPN|Diphosphopyridinenucleotide|Nadide| + 3',5'-Cyclic AMP

26585. R16239
   NADH|DPNH|Reducednicotinamide adenine dinucleotide| + Oxygen + H+ + 3-Hydroxypropanal <=> H2O + NAD+|NAD|Nicotinamideadenine dinucleotide|DPN|Diphosphopyridinenucleotide|Nadide| + D-Glyceraldehyde

26586. R16240
   NADH|DPNH|Reducednicotinamide adenine dinucleotide| + Oxygen + H+ + 3-Hydroxypropanal <=> H2O + NAD+|NAD|Nicotinamideadenine dinucleotide|DPN|Diphosphopyridinenucleotide|Nadide| + 3-Hydroxypropanoate

26587. R16242
   NADH|DPNH|Reducednicotinamide adenine dinucleotide| + Oxygen + H+ + 2-Carboxybenzaldehyde <=> H2O + NAD+|NAD|Nicotinamideadenine dinucleotide|DPN|Diphosphopyridinenucleotide|Nadide| + Phthalate

26588. R14795
   H2O + NADP+|NADP|Nicotinamideadenine dinucleotide phosphate|beta-Nicotinamideadenine dinucleotide phosphate|TPN|Triphosphopyridinenucleotide| + Phthalate <=> NADPH + Oxygen + H+ + 2-Carboxybenzaldehyde

26589. R10346
   Hydrogen peroxide|H2O2|Oxydol| + 2-(Hydroxymethyl)benzoic acid <=> 2 H2O + 2-Carboxybenzaldehyde

26590. R17090
   NADPH + Oxygen + H+ + 2-Carboxybenzaldehyde <=> H2O + NADP+|NADP|Nicotinamideadenine dinucleotide phosphate|beta-Nicotinamideadenine dinucleotide phosphate|TPN|Triphosphopyridinenucleotide| + CO2 + Salicylaldehyde

26591. R12861
   NADPH + Oxygen + H+ + Salicylaldehyde <=> H2O + NADP+|NADP|Nicotinamideadenine dinucleotide phosphate|beta-Nicotinamideadenine dinucleotide phosphate|TPN|Triphosphopyridinenucleotide| + Gentisate aldehyde

26592. R10345
   Hydrogen peroxide|H2O2|Oxydol| + Gentisyl alcohol <=> 2 H2O + Gentisate aldehyde

26593. R12722
   NADPH + Oxygen + H+ + Lycopene <=> H2O + NADP+|NADP|Nicotinamideadenine dinucleotide phosphate|beta-Nicotinamideadenine dinucleotide phosphate|TPN|Triphosphopyridinenucleotide| + Lycoxanthin

26594. R12723
   NADPH + Oxygen + H+ + alpha-Carotene <=> H2O + NADP+|NADP|Nicotinamideadenine dinucleotide phosphate|beta-Nicotinamideadenine dinucleotide phosphate|TPN|Triphosphopyridinenucleotide| + alpha-Cryptoxanthin

26595. R14279
   NADPH + Oxygen + H+ + alpha-Cryptoxanthin <=> H2O + NADP+|NADP|Nicotinamideadenine dinucleotide phosphate|beta-Nicotinamideadenine dinucleotide phosphate|TPN|Triphosphopyridinenucleotide| + Lutein

26596. R12724
   NADPH + Oxygen + H+ + alpha-Carotene <=> H2O + NADP+|NADP|Nicotinamideadenine dinucleotide phosphate|beta-Nicotinamideadenine dinucleotide phosphate|TPN|Triphosphopyridinenucleotide| + Zeinoxanthin

26597. R12725
   NADPH + Oxygen + H+ + gamma-Carotene <=> H2O + NADP+|NADP|Nicotinamideadenine dinucleotide phosphate|beta-Nicotinamideadenine dinucleotide phosphate|TPN|Triphosphopyridinenucleotide| + Rubixanthin

26598. R12726
   NADPH + Oxygen + H+ + Vitamin D2 <=> H2O + NADP+|NADP|Nicotinamideadenine dinucleotide phosphate|beta-Nicotinamideadenine dinucleotide phosphate|TPN|Triphosphopyridinenucleotide| + Doxercalciferol

26599. R12732
   NADPH + Oxygen + H+ + 3alpha,7alpha-Dihydroxy-5beta-cholest-24-enoyl-CoA <=> H2O + NADP+|NADP|Nicotinamideadenine dinucleotide phosphate|beta-Nicotinamideadenine dinucleotide phosphate|TPN|Triphosphopyridinenucleotide| + 3alpha,7alpha,12alpha-Trihydroxy-5beta-cholest-24-enoyl-CoA

26600. R16243
   NADH|DPNH|Reducednicotinamide adenine dinucleotide| + Oxygen + H+ + 3alpha,7alpha-Dihydroxy-5beta-cholest-24-enoyl-CoA <=> H2O + NAD+|NAD|Nicotinamideadenine dinucleotide|DPN|Diphosphopyridinenucleotide|Nadide| + 3alpha,7alpha,12alpha-Trihydroxy-5beta-cholest-24-enoyl-CoA

26601. R16244
   NADH|DPNH|Reducednicotinamide adenine dinucleotide| + Oxygen + H+ + N4-Acetylaminobutanal <=> H2O + NAD+|NAD|Nicotinamideadenine dinucleotide|DPN|Diphosphopyridinenucleotide|Nadide| + 4-Acetamidobutanoate

26602. R12830
   NADPH + Oxygen + H+ + N4-Acetylaminobutanal <=> H2O + NADP+|NADP|Nicotinamideadenine dinucleotide phosphate|beta-Nicotinamideadenine dinucleotide phosphate|TPN|Triphosphopyridinenucleotide| + 4-Acetamidobutanoate

26603. R27436
   Orthophosphate + 4-Acetamidobutanoate <=> Acetyl phosphate + 4-Aminobutanoate

26604. R27417
   Orthophosphate + N-Acetyl-L-glutamate 5-semialdehyde <=> Acetyl phosphate + L-Glutamate 5-semialdehyde

26605. R20449
   Oxygen + 2 H+ + L-Glutamate 5-semialdehyde <=> H2O + L-4-Hydroxyglutamate semialdehyde

26606. R27465
   Pyruvate + L-4-Hydroxyglutamate semialdehyde <=> CO2 + 2-Amino-3,7-dideoxy-D-threo-hept-6-ulosonic acid

26607. R27590
   2-(alpha-Hydroxyethyl)thiamine diphosphate + L-4-Hydroxyglutamate semialdehyde <=> Thiamin diphosphate + 2-Amino-3,7-dideoxy-D-threo-hept-6-ulosonic acid

26608. R27646
   1-Deoxy-D-altro-heptulose 7-phosphate + L-4-Hydroxyglutamate semialdehyde <=> D-Ribose 5-phosphate + 2-Amino-3,7-dideoxy-D-threo-hept-6-ulosonic acid

26609. R27621
   D-Glyceraldehyde 3-phosphate + 1-Deoxy-D-altro-heptulose 7-phosphate <=> D-Ribose 5-phosphate + 1-Deoxy-D-xylulose 5-phosphate

26610. R27626
   6-Phospho-D-gluconate + L-Arabinose <=> D-Ribose 5-phosphate + D-Gluconic acid

26611. R27627
   6-Phospho-D-gluconate + D-Glyceraldehyde <=> D-Ribose 5-phosphate + Threonate

26612. R27628
   6-Phospho-D-gluconate + 2-Hydroxy-3-oxopropanoate <=> D-Ribose 5-phosphate + meso-Tartaric acid

26613. R27629
   Sedoheptulose 1,7-bisphosphate + L-4-Hydroxyglutamate semialdehyde <=> D-Ribose 5-phosphate + 2-Amino-4,5-dihydroxy-6-oxo-7-(phosphonooxy)heptanoate

26614. R27630
   Sedoheptulose 1,7-bisphosphate + L-Arabinose <=> D-Ribose 5-phosphate + Sedoheptulose 1-phosphate

26615. R27636
   D-Glyceraldehyde + Sedoheptulose 7-phosphate <=> D-Ribose 5-phosphate + Ribulose

26616. R27652
   D-Ribose 5-phosphate + Calcium gluconate <=> D-Gluconic acid + 6-Phospho-D-gluconate + L-Arabinose

26617. R20624
   H2O + Copper gluconate <=> Oxygen + 2 H+ + D-Gluconic acid + 2-Deoxy-D-gluconate

26618. R20626
   H2O + Ferric gluconate <=> Oxygen + 2 H+ + 2 D-Gluconic acid + 2-Deoxy-D-gluconate

26619. R20636
   H2O + Calcium gluconate <=> Oxygen + 2 H+ + D-Gluconic acid + 2-Deoxy-D-gluconate

26620. R22061
   NADH|DPNH|Reducednicotinamide adenine dinucleotide| + H+ + D-Gluconic acid <=> H2O + NAD+|NAD|Nicotinamideadenine dinucleotide|DPN|Diphosphopyridinenucleotide|Nadide| + 2-Deoxy-D-gluconate

26621. R22169
   NADH|DPNH|Reducednicotinamide adenine dinucleotide| + H+ + Calcium gluconate <=> H2O + NAD+|NAD|Nicotinamideadenine dinucleotide|DPN|Diphosphopyridinenucleotide|Nadide| + D-Gluconic acid + 2-Deoxy-D-gluconate

26622. R22172
   NADH|DPNH|Reducednicotinamide adenine dinucleotide| + H+ + Copper gluconate <=> H2O + NAD+|NAD|Nicotinamideadenine dinucleotide|DPN|Diphosphopyridinenucleotide|Nadide| + D-Gluconic acid + 2-Deoxy-D-gluconate

26623. R22175
   NADH|DPNH|Reducednicotinamide adenine dinucleotide| + H+ + Ferric gluconate <=> H2O + NAD+|NAD|Nicotinamideadenine dinucleotide|DPN|Diphosphopyridinenucleotide|Nadide| + 2 D-Gluconic acid + 2-Deoxy-D-gluconate

26624. R27485
   Oxalate + L-Arabinose <=> CO2 + D-Gluconic acid

26625. R27653
   D-Ribose 5-phosphate + Copper gluconate <=> D-Gluconic acid + 6-Phospho-D-gluconate + L-Arabinose

26626. R27655
   D-Ribose 5-phosphate + Ferric gluconate <=> 2 D-Gluconic acid + 6-Phospho-D-gluconate + L-Arabinose

26627. R27657
   D-Ribose + Copper gluconate <=> 2 D-Gluconic acid + L-Arabinose

26628. R27659
   D-Ribose + Ferric gluconate <=> 3 D-Gluconic acid + L-Arabinose

26629. R27663
   5-Phosphoribosylamine + Ferric gluconate <=> 2 D-Gluconic acid + L-Arabinose + 6-Phospho-D-glucosaminate

26630. R47654
   S-Adenosyl-4-methylthio-2-oxobutanoate + 6-Phospho-D-glucosaminate <=> S-Adenosyl-L-methionine|S-Adenosylmethionine|AdoMet|SAM| + 6-Phospho-2-dehydro-D-gluconate

26631. R27492
   D-Erythrose 4-phosphate + Oxomalonate <=> CO2 + 6-Phospho-2-dehydro-D-gluconate

26632. R47754
   Pyruvate + 6-Phospho-D-glucosaminate <=> L-Alanine + 6-Phospho-2-dehydro-D-gluconate

26633. R47962
   2-Oxoglutarate + 6-Phospho-D-glucosaminate <=> L-Glutamate + 6-Phospho-2-dehydro-D-gluconate

26634. R48065
   Oxaloacetate + 6-Phospho-D-glucosaminate <=> L-Aspartate + 6-Phospho-2-dehydro-D-gluconate

26635. R48269
   Glyoxylate + 6-Phospho-D-glucosaminate <=> Glycine + 6-Phospho-2-dehydro-D-gluconate

26636. R48418
   Amino acid + 6-Phospho-2-dehydro-D-gluconate <=> 2-Oxo acid + 6-Phospho-D-glucosaminate

26637. R40897
   Oxalate + S-Acylglutathione <=> CO2 + Glutathione + 2-Oxo acid

26638. R47456
   Pyridoxal phosphate + Amino acid <=> 2-Oxo acid + Pyridoxamine phosphate

26639. R47618
   S-Adenosyl-L-methionine|S-Adenosylmethionine|AdoMet|SAM| + 2-Oxo acid <=> Amino acid + S-Adenosyl-4-methylthio-2-oxobutanoate

26640. R47583
   S-Adenosyl-4-methylthio-2-oxobutanoate + Didemethylcitalopram <=> S-Adenosyl-L-methionine|S-Adenosylmethionine|AdoMet|SAM| + Citalopram aldehyde

26641. R47735
   Pyruvate + Didemethylcitalopram <=> L-Alanine + Citalopram aldehyde

26642. R47893
   2-Oxoglutarate + Didemethylcitalopram <=> L-Glutamate + Citalopram aldehyde

26643. R48046
   Oxaloacetate + Didemethylcitalopram <=> L-Aspartate + Citalopram aldehyde

26644. R48202
   Glyoxylate + Didemethylcitalopram <=> Glycine + Citalopram aldehyde

26645. R48352
   Amino acid + Citalopram aldehyde <=> 2-Oxo acid + Didemethylcitalopram

26646. R26589
   L-Homocysteine + Demethylcitalopram <=> L-Methionine + Didemethylcitalopram

26647. R48505
   6-Amino-2-oxohexanoate + Didemethylcitalopram <=> L-Lysine + Citalopram aldehyde

26648. R48506
   L-2-Aminoadipate 6-semialdehyde + Didemethylcitalopram <=> L-Lysine + Citalopram aldehyde

26649. R48799
   L-Arginine + Citalopram aldehyde <=> 5-Guanidino-2-oxopentanoate + Didemethylcitalopram

26650. R48945
   2-Oxoglutaramate + Didemethylcitalopram <=> L-Glutamine + Citalopram aldehyde

26651. R49090
   Hydroxypyruvate + Didemethylcitalopram <=> L-Serine + Citalopram aldehyde

26652. R49232
   Aldehyde + Didemethylcitalopram <=> Primary amine + Citalopram aldehyde

26653. R49380
   4-Methylthio-2-oxobutanoic acid + Didemethylcitalopram <=> L-Methionine + Citalopram aldehyde

26654. R49526
   5-Amino-2-oxopentanoic acid + Didemethylcitalopram <=> L-Ornithine + Citalopram aldehyde

26655. R49527
   L-Ornithine + Citalopram aldehyde <=> L-Glutamate 5-semialdehyde + Didemethylcitalopram

26656. R25553
   S-Adenosyl-L-methionine|S-Adenosylmethionine|AdoMet|SAM| + L-Glutamate 5-semialdehyde <=> S-Adenosyl-L-homocysteine|S-Adenosylhomocysteine| + 2-Amino-5-oxohexanoate

26657. R24180
   S-Adenosyl-L-methionine|S-Adenosylmethionine|AdoMet|SAM| + Malonyl-CoA <=> S-Adenosyl-L-homocysteine|S-Adenosylhomocysteine| + (S)-Methylmalonyl-CoA

26658. R24182
   S-Adenosyl-L-methionine|S-Adenosylmethionine|AdoMet|SAM| + Propanoyl-CoA <=> S-Adenosyl-L-homocysteine|S-Adenosylhomocysteine| + 2-Methylpropanoyl-CoA

26659. R24190
   S-Adenosyl-L-methionine|S-Adenosylmethionine|AdoMet|SAM| + 3-Oxopropanoate <=> S-Adenosyl-L-homocysteine|S-Adenosylhomocysteine| + 2-Methyl-3-oxopropanoate

26660. R24191
   S-Adenosyl-L-methionine|S-Adenosylmethionine|AdoMet|SAM| + Butanoic acid <=> S-Adenosyl-L-homocysteine|S-Adenosylhomocysteine| + 3-Methylbutanoic acid

26661. R24192
   S-Adenosyl-L-methionine|S-Adenosylmethionine|AdoMet|SAM| + Isocitrate <=> S-Adenosyl-L-homocysteine|S-Adenosylhomocysteine| + (2S,3R)-3-Hydroxybutane-1,2,3-tricarboxylate

26662. R24196
   S-Adenosyl-L-homocysteine|S-Adenosylhomocysteine| + Trimethylamine <=> S-Adenosyl-L-methionine|S-Adenosylmethionine|AdoMet|SAM| + Dimethylamine

26663. R24197
   S-Adenosyl-L-homocysteine|S-Adenosylhomocysteine| + N,N,N-Trimethylmethanaminium chloride <=> S-Adenosyl-L-methionine|S-Adenosylmethionine|AdoMet|SAM| + Trimethylamine

26664. R24198
   S-Adenosyl-L-methionine|S-Adenosylmethionine|AdoMet|SAM| + Dimethyl sulfide <=> S-Adenosyl-L-homocysteine|S-Adenosylhomocysteine| + Trimethylsulfonium

26665. R24200
   S-Adenosyl-L-methionine|S-Adenosylmethionine|AdoMet|SAM| + 4-Hydroxyphenylacetate <=> S-Adenosyl-L-homocysteine|S-Adenosylhomocysteine| + 4-Hydroxyhydratropate

26666. R24204
   S-Adenosyl-L-methionine|S-Adenosylmethionine|AdoMet|SAM| + (R)-3-Hydroxybutanoate <=> S-Adenosyl-L-homocysteine|S-Adenosylhomocysteine| + 3-Hydroxyisovalerate

26667. R17874
   2 NADPH + Oxygen + H+ + Soularubinone <=> H2O + 2 NADP+|NADP|Nicotinamideadenine dinucleotide phosphate|beta-Nicotinamideadenine dinucleotide phosphate|TPN|Triphosphopyridinenucleotide| + Glaucarubolone + 3-Hydroxyisovalerate

26668. R19891
   Oxygen + 2 H+ + 3-Methylbutanoic acid <=> H2O + 3-Hydroxyisovalerate

26669. R20303
   Oxygen + 2 H+ + 3-Hydroxyisovalerate <=> H2O + 2,3-Dihydroxy-3-methylbutanoate

26670. R21929
   NADH|DPNH|Reducednicotinamide adenine dinucleotide| + H+ + 2,3-Dihydroxy-3-methylbutanoate <=> H2O + NAD+|NAD|Nicotinamideadenine dinucleotide|DPN|Diphosphopyridinenucleotide|Nadide| + 3-Hydroxyisovalerate

26671. R42148
   H2O + Acetone + [Dihydrolipoyllysine-residue acetyltransferase] S-acetyldihydrolipoyllysine <=> Dihydrolipoylprotein + 3-Hydroxyisovalerate

26672. R42177
   CoA|CoenzymeA|CoA-SH| + 3-Hydroxyisovalerate <=> H2O + Acetyl-CoA|Acetylcoenzyme A| + Acetone

26673. R25259
   S-Adenosyl-L-methionine|S-Adenosylmethionine|AdoMet|SAM| + Acetaldehyde <=> S-Adenosyl-L-homocysteine|S-Adenosylhomocysteine| + Acetone

26674. R25374
   S-Adenosyl-L-methionine|S-Adenosylmethionine|AdoMet|SAM| + Acetone <=> S-Adenosyl-L-homocysteine|S-Adenosylhomocysteine| + Methyl ethyl ketone

26675. R24209
   S-Adenosyl-L-methionine|S-Adenosylmethionine|AdoMet|SAM| + Butanal <=> S-Adenosyl-L-homocysteine|S-Adenosylhomocysteine| + 3-Methylbutanal

26676. R24211
   S-Adenosyl-L-methionine|S-Adenosylmethionine|AdoMet|SAM| + epsilon-Caprolactone <=> S-Adenosyl-L-homocysteine|S-Adenosylhomocysteine| + 1-Oxa-2-oxo-3-methylcycloheptane

26677. R24212
   S-Adenosyl-L-methionine|S-Adenosylmethionine|AdoMet|SAM| + Gentamicin A <=> S-Adenosyl-L-homocysteine|S-Adenosylhomocysteine| + Gentamicin X2

26678. R24214
   S-Adenosyl-L-methionine|S-Adenosylmethionine|AdoMet|SAM| + D-2-Aminobutyrate <=> S-Adenosyl-L-homocysteine|S-Adenosylhomocysteine| + L-Valine

26679. R17762
   2 NADPH + Oxygen + H+ + Valacyclovir <=> H2O + 2 NADP+|NADP|Nicotinamideadenine dinucleotide phosphate|beta-Nicotinamideadenine dinucleotide phosphate|TPN|Triphosphopyridinenucleotide| + L-Valine + Acyclovir

26680. R25373
   S-Adenosyl-L-methionine|S-Adenosylmethionine|AdoMet|SAM| + L-Valine <=> S-Adenosyl-L-homocysteine|S-Adenosylhomocysteine| + L-Isoleucine

26681. R24215
   S-Adenosyl-L-homocysteine|S-Adenosylhomocysteine| + N,N-Dimethylaniline <=> S-Adenosyl-L-methionine|S-Adenosylmethionine|AdoMet|SAM| + N-Methylaniline

26682. R25461
   S-Adenosyl-L-methionine|S-Adenosylmethionine|AdoMet|SAM| + Aniline <=> S-Adenosyl-L-homocysteine|S-Adenosylhomocysteine| + N-Methylaniline

26683. R26637
   L-Homocysteine + N-Methylaniline <=> L-Methionine + Aniline

26684. R17714
   NADPH + Oxygen + H+ + Aniline <=> NADP+|NADP|Nicotinamideadenine dinucleotide phosphate|beta-Nicotinamideadenine dinucleotide phosphate|TPN|Triphosphopyridinenucleotide| + Ammonia + Catechol

26685. R12735
   NADPH + Oxygen + H+ + 7alpha-Hydroxy-5beta-cholestan-3-one <=> H2O + NADP+|NADP|Nicotinamideadenine dinucleotide phosphate|beta-Nicotinamideadenine dinucleotide phosphate|TPN|Triphosphopyridinenucleotide| + 7alpha,12alpha-Dihydroxy-5beta-cholestan-3-one

26686. R16983
   H2O + NAD+|NAD|Nicotinamideadenine dinucleotide|DPN|Diphosphopyridinenucleotide|Nadide| + 7alpha,12alpha-Dihydroxy-5beta-cholestan-3-one <=> NADH|DPNH|Reducednicotinamide adenine dinucleotide| + Oxygen + H+ + 7alpha-Hydroxy-5beta-cholestan-3-one

26687. R16250
   NADH|DPNH|Reducednicotinamide adenine dinucleotide| + Oxygen + H+ + 2(1H)-Quinolinone <=> H2O + NAD+|NAD|Nicotinamideadenine dinucleotide|DPN|Diphosphopyridinenucleotide|Nadide| + 4-Hydroxy-2-quinolone

26688. R12881
   NADPH + Oxygen + H+ + 2(1H)-Quinolinone <=> H2O + NADP+|NADP|Nicotinamideadenine dinucleotide phosphate|beta-Nicotinamideadenine dinucleotide phosphate|TPN|Triphosphopyridinenucleotide| + 4-Hydroxy-2-quinolone

26689. R12737
   NADPH + Oxygen + H+ + 3alpha,7alpha-Dihydroxy-5beta-cholestane <=> H2O + NADP+|NADP|Nicotinamideadenine dinucleotide phosphate|beta-Nicotinamideadenine dinucleotide phosphate|TPN|Triphosphopyridinenucleotide| + 3alpha,7alpha,26-Trihydroxy-5beta-cholestane

26690. R10689
   Hydrogen peroxide|H2O2|Oxydol| + 3alpha,7alpha,26-Trihydroxy-5beta-cholestane <=> 2 H2O + 3alpha,7alpha-Dihydroxy-5beta-cholestan-26-al

26691. R16967
   H2O + NAD+|NAD|Nicotinamideadenine dinucleotide|DPN|Diphosphopyridinenucleotide|Nadide| + 3alpha,7alpha-Dihydroxy-5beta-cholestanate <=> NADH|DPNH|Reducednicotinamide adenine dinucleotide| + Oxygen + H+ + 3alpha,7alpha-Dihydroxy-5beta-cholestan-26-al

26692. R16252
   NADH|DPNH|Reducednicotinamide adenine dinucleotide| + Oxygen + H+ + Dimethylallyl diphosphate <=> H2O + NAD+|NAD|Nicotinamideadenine dinucleotide|DPN|Diphosphopyridinenucleotide|Nadide| + 1-Hydroxy-2-methyl-2-butenyl 4-diphosphate

26693. R16253
   NADH|DPNH|Reducednicotinamide adenine dinucleotide| + Oxygen + H+ + dCMP <=> H2O + NAD+|NAD|Nicotinamideadenine dinucleotide|DPN|Diphosphopyridinenucleotide|Nadide| + CMP

26694. R16256
   NADH|DPNH|Reducednicotinamide adenine dinucleotide| + Oxygen + H+ + Butanoic acid <=> H2O + NAD+|NAD|Nicotinamideadenine dinucleotide|DPN|Diphosphopyridinenucleotide|Nadide| + (R)-3-Hydroxybutanoate

26695. R16259
   NADH|DPNH|Reducednicotinamide adenine dinucleotide| + Oxygen + H+ + Pyridoxal <=> H2O + NAD+|NAD|Nicotinamideadenine dinucleotide|DPN|Diphosphopyridinenucleotide|Nadide| + 4-Pyridoxate

26696. R16264
   NADH|DPNH|Reducednicotinamide adenine dinucleotide| + Oxygen + H+ + Prunasin <=> H2O + NAD+|NAD|Nicotinamideadenine dinucleotide|DPN|Diphosphopyridinenucleotide|Nadide| + Zierin

26697. R16266
   NADH|DPNH|Reducednicotinamide adenine dinucleotide| + Oxygen + H+ + 3-Oxoadipate <=> H2O + NAD+|NAD|Nicotinamideadenine dinucleotide|DPN|Diphosphopyridinenucleotide|Nadide| + 2-Hydroxy-3-oxoadipate

26698. R14402
   NADPH + Oxygen + H+ + 3-Oxoadipate <=> H2O + NADP+|NADP|Nicotinamideadenine dinucleotide phosphate|beta-Nicotinamideadenine dinucleotide phosphate|TPN|Triphosphopyridinenucleotide| + 2-Hydroxy-3-oxoadipate

26699. R20431
   Oxygen + 2 H+ + 3-Oxoadipate <=> H2O + 2-Hydroxy-3-oxoadipate

26700. R21981
   NADH|DPNH|Reducednicotinamide adenine dinucleotide| + H+ + 2-Hydroxy-3-oxoadipate <=> H2O + NAD+|NAD|Nicotinamideadenine dinucleotide|DPN|Diphosphopyridinenucleotide|Nadide| + 3-Oxoadipate

26701. R16268
   NADH|DPNH|Reducednicotinamide adenine dinucleotide| + Oxygen + H+ + L-Fuculose 1-phosphate <=> H2O + NAD+|NAD|Nicotinamideadenine dinucleotide|DPN|Diphosphopyridinenucleotide|Nadide| + Sorbose 1-phosphate

26702. R10580
   Hydrogen peroxide|H2O2|Oxydol| + D-Mannitol 1-phosphate <=> 2 H2O + Sorbose 1-phosphate

26703. R14451
   NADPH + Oxygen + H+ + L-Fuculose 1-phosphate <=> H2O + NADP+|NADP|Nicotinamideadenine dinucleotide phosphate|beta-Nicotinamideadenine dinucleotide phosphate|TPN|Triphosphopyridinenucleotide| + Sorbose 1-phosphate

26704. R21332
   Oxygen + 2 H+ + L-Fuculose 1-phosphate <=> H2O + Sorbose 1-phosphate

26705. R22029
   NADH|DPNH|Reducednicotinamide adenine dinucleotide| + H+ + Sorbose 1-phosphate <=> H2O + NAD+|NAD|Nicotinamideadenine dinucleotide|DPN|Diphosphopyridinenucleotide|Nadide| + L-Fuculose 1-phosphate

26706. R16269
   NADH|DPNH|Reducednicotinamide adenine dinucleotide| + Oxygen + H+ + O-Phospho-L-homoserine <=> H2O + NAD+|NAD|Nicotinamideadenine dinucleotide|DPN|Diphosphopyridinenucleotide|Nadide| + O-Phospho-4-hydroxy-L-threonine

26707. R16271
   NADH|DPNH|Reducednicotinamide adenine dinucleotide| + Oxygen + H+ + 5-Amino-2-oxopentanoic acid <=> H2O + NAD+|NAD|Nicotinamideadenine dinucleotide|DPN|Diphosphopyridinenucleotide|Nadide| + 2-Oxo-4-hydroxy-5-aminovalerate

26708. R16275
   NADH|DPNH|Reducednicotinamide adenine dinucleotide| + Oxygen + H+ + 1,3,8-Naphthalenertriol <=> H2O + NAD+|NAD|Nicotinamideadenine dinucleotide|DPN|Diphosphopyridinenucleotide|Nadide| + 1,3,6,8-Naphthalenetetrol

26709. R16277
   NADH|DPNH|Reducednicotinamide adenine dinucleotide| + Oxygen + H+ + 17alpha-Hydroxyprogesterone <=> H2O + NAD+|NAD|Nicotinamideadenine dinucleotide|DPN|Diphosphopyridinenucleotide|Nadide| + Algestone

26710. R16278
   NADH|DPNH|Reducednicotinamide adenine dinucleotide| + Oxygen + H+ + 17alpha-Hydroxyprogesterone <=> H2O + NAD+|NAD|Nicotinamideadenine dinucleotide|DPN|Diphosphopyridinenucleotide|Nadide| + 11-Deoxycortisol

26711. R16279
   NADH|DPNH|Reducednicotinamide adenine dinucleotide| + Oxygen + H+ + 3-(4-Hydroxyphenyl)pyruvate <=> H2O + NAD+|NAD|Nicotinamideadenine dinucleotide|DPN|Diphosphopyridinenucleotide|Nadide| + 3-(3,4-Dihydroxyphenyl)pyruvate

26712. R16281
   NADH|DPNH|Reducednicotinamide adenine dinucleotide| + Oxygen + H+ + Aldose <=> H2O + NAD+|NAD|Nicotinamideadenine dinucleotide|DPN|Diphosphopyridinenucleotide|Nadide| + (R)-2-Hydroxyacid

26713. R14479
   NADPH + Oxygen + H+ + Aldose <=> H2O + NADP+|NADP|Nicotinamideadenine dinucleotide phosphate|beta-Nicotinamideadenine dinucleotide phosphate|TPN|Triphosphopyridinenucleotide| + (R)-2-Hydroxyacid

26714. R40696
   Acyl-CoA|Acylcoenzyme A| + (R)-2-Hydroxyacid <=> CoA|CoenzymeA|CoA-SH| + CO2 + Acyloin

26715. R28026
   CoA|CoenzymeA|CoA-SH| + 5'-Acylphosphouridine <=> Acyl-CoA|Acylcoenzyme A| + Xanthosine 5'-phosphate

26716. R28031
   CoA|CoenzymeA|CoA-SH| + 5'-Acylphosphoadenosine <=> AMP + Acyl-CoA|Acylcoenzyme A|

26717. R28043
   CoA|CoenzymeA|CoA-SH| + 3beta-Hydroxysteroid ester <=> Acyl-CoA|Acylcoenzyme A| + 3beta-Hydroxysteroid

26718. R19365
   2 NADPH + Oxygen + H+ + 3beta-Hydroxysteroid ester <=> H2O + 2 NADP+|NADP|Nicotinamideadenine dinucleotide phosphate|beta-Nicotinamideadenine dinucleotide phosphate|TPN|Triphosphopyridinenucleotide| + Carboxylate + 3beta-Hydroxysteroid

26719. R20471
   Oxygen + 2 H+ + 5alpha-Androstane <=> H2O + 3beta-Hydroxysteroid

26720. R20531
   Oxygen + 2 H+ + 3beta-Hydroxysteroid <=> H2O + 16alpha-Hydroxysteroid

26721. R28920
   sn-Glycerol 3-phosphate + 3beta-Hydroxysteroid ester <=> 1-Acyl-sn-glycerol 3-phosphate + 3beta-Hydroxysteroid

26722. R28921
   sn-Glycerol 3-phosphate + 3beta-Hydroxysteroid ester <=> 3beta-Hydroxysteroid + 2-Acyl-sn-glycerol 3-phosphate

26723. R29027
   Glycerone phosphate + 3beta-Hydroxysteroid ester <=> 3beta-Hydroxysteroid + Acylglycerone phosphate

26724. R29174
   Choline + 3beta-Hydroxysteroid ester <=> Acylcholine + 3beta-Hydroxysteroid

26725. R29167
   Choline + 5'-Acylphosphouridine <=> Xanthosine 5'-phosphate + Acylcholine

26726. R29168
   Choline + 1-Alkyl-2-acylglycerol <=> Acylcholine + 1-Alkyl-sn-glycerol

26727. R29169
   Choline + 5'-Acylphosphoadenosine <=> AMP + Acylcholine

26728. R29177
   Choline + Oleoylphosphatidylcholine <=> Acylcholine + 1-Oleoylglycerophosphocholine

26729. R29178
   Choline + 1,2-Diacyl-3-beta-D-galactosyl-sn-glycerol <=> Acylcholine + 2-Acyl-3-O-(beta-D-galactosyl)-sn-glycerol

26730. R29184
   Choline + 1-Alkyl-2-acylglycerophosphoethanolamine <=> Acylcholine + 1-Alkyl-sn-glycero-3-phosphoethanolamine

26731. R29190
   Choline + Long-chain-fatty-acyl ethyl ester <=> Ethanol + Acylcholine

26732. R29191
   Choline + 1-Acyl-sn-glycero-3-phosphocholine <=> sn-Glycero-3-phosphocholine + Acylcholine

26733. R29192
   Choline + 2-Acyl-sn-glycero-3-phosphocholine <=> sn-Glycero-3-phosphocholine + Acylcholine

26734. R29194
   Choline + 2-Acyl-3-O-(beta-D-galactosyl)-sn-glycerol <=> Acylcholine + 3-beta-D-Galactosyl-sn-glycerol

26735. R29195
   Choline + 1-O-Alkyl-2-acetyl-3-acyl-sn-glycerol <=> Acylcholine + 1-Alkyl-2-acetyl-sn-glycerol

26736. R29199
   Choline + O-1-Alk-1-enyl-2-acyl-sn-glycero-3-phosphoethanolamine <=> Acylcholine + 1-(1-Alkenyl)-sn-glycero-3-phosphoethanolamine

26737. R29202
   Choline + 2-Acyl-1-alkyl-sn-glycero-3-phosphate <=> Acylcholine + 1-Alkyl-sn-glycero-3-phosphate

26738. R29205
   Choline + Acyl1-monogalactosyl-diacylglycerol <=> Acylcholine + 1,2-Diacyl-3-beta-D-galactosyl-sn-glycerol

26739. R29206
   Choline + Lysophospholipid <=> Acylcholine + Glycerophosphodiester

26740. R40502
   Acylcholine + Tricalcium phosphate <=> Orthophosphate + Choline + Acyl phosphate

26741. R29249
   Choline + Echitovenine <=> Acetylcholine + Minovincinine

26742. R29250
   Choline + 17-O-Acetylnorajmaline <=> Acetylcholine + Norajmaline

26743. R29251
   Choline + Taxa-4(20),11(12)-dien-5alpha-yl acetate <=> Acetylcholine + Taxa-4(20),11(12)-dien-5alpha-ol

26744. R29252
   Choline + Baccatin III <=> Acetylcholine + 10-Deacetylbaccatin III

26745. R29253
   Choline + Megalomicin B <=> Acetylcholine + Megalomicin A

26746. R29254
   Choline + Megalomicin C1 <=> Acetylcholine + Megalomicin B

26747. R29256
   Choline + Resorcinol monoacetate <=> Resorcinol + Acetylcholine

26748. R28515
   D-Glucose + Resorcinol monoacetate <=> Resorcinol + 6-Acetyl-D-glucose

26749. R28778
   L-Serine + Resorcinol monoacetate <=> O-Acetyl-L-serine + Resorcinol

26750. R29683
   Methanol + Resorcinol monoacetate <=> Resorcinol + Methyl acetate

26751. R29675
   Methanol + Echitovenine <=> Minovincinine + Methyl acetate

26752. R29676
   Methanol + 17-O-Acetylnorajmaline <=> Norajmaline + Methyl acetate

26753. R29678
   Methanol + Taxa-4(20),11(12)-dien-5alpha-yl acetate <=> Taxa-4(20),11(12)-dien-5alpha-ol + Methyl acetate

26754. R29679
   Methanol + Baccatin III <=> 10-Deacetylbaccatin III + Methyl acetate

26755. R29680
   Methanol + Megalomicin B <=> Megalomicin A + Methyl acetate

26756. R29681
   Methanol + Megalomicin C1 <=> Megalomicin B + Methyl acetate

26757. R29682
   Methanol + alpha-Tocopherol acetate <=> alpha-Tocopherol + Methyl acetate

26758. R29684
   Methanol + 3-O-Acetylhamayne <=> Hamayne + Methyl acetate

26759. R29685
   Methanol + 1-O-Acetyllycorine <=> Lycorine + Methyl acetate

26760. R29686
   Methanol + 2-O-Acetylpseudolycorine <=> Pseudolycorine + Methyl acetate

26761. R29687
   Methanol + Polyvinyl acetate <=> Polyvinyl alcohol + Methyl acetate

26762. R29688
   Methanol + Isoamyl acetate <=> 3-Methylbutanol + Methyl acetate

26763. R29689
   Methanol + Cyclohexyl acetate <=> Cyclohexanol + Methyl acetate

26764. R29690
   Methanol + Citronellyl acetate <=> beta-Citronellol + Methyl acetate

26765. R29691
   Methanol + Cinnamyl acetate <=> Cinnamyl alcohol + Methyl acetate

26766. R29692
   Methanol + alpha-Terpinyl acetate <=> (R)-(+)-alpha-Terpineol + Methyl acetate

26767. R29693
   Methanol + beta-Terpinyl acetate <=> beta-Terpineol + Methyl acetate

26768. R20226
   Oxygen + 2 H+ + beta-Terpineol <=> H2O + Limonene-1,2-diol

26769. R20025
   Oxygen + 2 H+ + (1R,2R,4R)-Dihydrocarveol <=> H2O + Limonene-1,2-diol

26770. R132632
   Limonene-1,2-diol <=> H2O + (1R,4R)-Dihydrocarvone

26771. R13393
   NADPH + Oxygen + H+ + (1R,4R)-Dihydrocarvone <=> H2O + NADP+|NADP|Nicotinamideadenine dinucleotide phosphate|beta-Nicotinamideadenine dinucleotide phosphate|TPN|Triphosphopyridinenucleotide| + (1S,4R)-1-Hydroxy-2-oxolimonene

26772. R12740
   NADPH + Oxygen + H+ + 7alpha-Hydroxycholest-4-en-3-one <=> H2O + NADP+|NADP|Nicotinamideadenine dinucleotide phosphate|beta-Nicotinamideadenine dinucleotide phosphate|TPN|Triphosphopyridinenucleotide| + 7alpha,24-Dihydroxy-4-cholesten-3-one

26773. R16870
   H2O + NAD+|NAD|Nicotinamideadenine dinucleotide|DPN|Diphosphopyridinenucleotide|Nadide| + 7alpha,24-Dihydroxy-4-cholesten-3-one <=> NADH|DPNH|Reducednicotinamide adenine dinucleotide| + Oxygen + H+ + 7alpha-Hydroxycholest-4-en-3-one

26774. R16287
   NADH|DPNH|Reducednicotinamide adenine dinucleotide| + Oxygen + H+ + dGTP <=> H2O + NAD+|NAD|Nicotinamideadenine dinucleotide|DPN|Diphosphopyridinenucleotide|Nadide| + GTP

26775. R16294
   NADH|DPNH|Reducednicotinamide adenine dinucleotide| + Oxygen + H+ + 3-Hydroxybenzyl alcohol <=> H2O + NAD+|NAD|Nicotinamideadenine dinucleotide|DPN|Diphosphopyridinenucleotide|Nadide| + Gentisyl alcohol

26776. R16296
   NADH|DPNH|Reducednicotinamide adenine dinucleotide| + Oxygen + H+ + 3-Methoxybenzyl alcohol <=> H2O + NAD+|NAD|Nicotinamideadenine dinucleotide|DPN|Diphosphopyridinenucleotide|Nadide| + Vanillyl alcohol

26777. R16300
   NADH|DPNH|Reducednicotinamide adenine dinucleotide| + Oxygen + H+ + Urea <=> H2O + NAD+|NAD|Nicotinamideadenine dinucleotide|DPN|Diphosphopyridinenucleotide|Nadide| + Hydroxyurea

26778. R16301
   NADH|DPNH|Reducednicotinamide adenine dinucleotide| + Oxygen + H+ + Catechol <=> H2O + NAD+|NAD|Nicotinamideadenine dinucleotide|DPN|Diphosphopyridinenucleotide|Nadide| + 1,2,3-Trihydroxybenzene

26779. R16303
   NADH|DPNH|Reducednicotinamide adenine dinucleotide| + Oxygen + H+ + dATP <=> H2O + ATP + NAD+|NAD|Nicotinamideadenine dinucleotide|DPN|Diphosphopyridinenucleotide|Nadide|

26780. R16312
   NADH|DPNH|Reducednicotinamide adenine dinucleotide| + Oxygen + H+ + dADP <=> H2O + NAD+|NAD|Nicotinamideadenine dinucleotide|DPN|Diphosphopyridinenucleotide|Nadide| + ADP

26781. R16316
   NADH|DPNH|Reducednicotinamide adenine dinucleotide| + Oxygen + H+ + Arachidonate <=> H2O + NAD+|NAD|Nicotinamideadenine dinucleotide|DPN|Diphosphopyridinenucleotide|Nadide| + 19(S)-HETE

26782. R20358
   Oxygen + 2 H+ + Arachidonate <=> H2O + 19(S)-HETE

26783. R16317
   NADH|DPNH|Reducednicotinamide adenine dinucleotide| + Oxygen + H+ + Arachidonate <=> H2O + NAD+|NAD|Nicotinamideadenine dinucleotide|DPN|Diphosphopyridinenucleotide|Nadide| + 20-HETE

26784. R21310
   Oxygen + 2 H+ + Arachidonate <=> H2O + 20-HETE

26785. R22006
   NADH|DPNH|Reducednicotinamide adenine dinucleotide| + H+ + 20-HETE <=> H2O + NAD+|NAD|Nicotinamideadenine dinucleotide|DPN|Diphosphopyridinenucleotide|Nadide| + Arachidonate

26786. R17536
   NADH|DPNH|Reducednicotinamide adenine dinucleotide| + Oxygen + H+ + Arachidonate <=> H2O + NAD+|NAD|Nicotinamideadenine dinucleotide|DPN|Diphosphopyridinenucleotide|Nadide| + 8,9-EET

26787. R16319
   NADH|DPNH|Reducednicotinamide adenine dinucleotide| + Oxygen + H+ + dCTP <=> H2O + NAD+|NAD|Nicotinamideadenine dinucleotide|DPN|Diphosphopyridinenucleotide|Nadide| + CTP

26788. R16320
   NADH|DPNH|Reducednicotinamide adenine dinucleotide| + Oxygen + H+ + dUTP <=> H2O + NAD+|NAD|Nicotinamideadenine dinucleotide|DPN|Diphosphopyridinenucleotide|Nadide| + UTP

26789. R16321
   NADH|DPNH|Reducednicotinamide adenine dinucleotide| + Oxygen + H+ + Indole <=> H2O + NAD+|NAD|Nicotinamideadenine dinucleotide|DPN|Diphosphopyridinenucleotide|Nadide| + Indoxyl

26790. R16322
   NADH|DPNH|Reducednicotinamide adenine dinucleotide| + Oxygen + H+ + Indole <=> H2O + NAD+|NAD|Nicotinamideadenine dinucleotide|DPN|Diphosphopyridinenucleotide|Nadide| + Hydroxyindole

26791. R14388
   NADPH + Oxygen + H+ + Indole <=> H2O + NADP+|NADP|Nicotinamideadenine dinucleotide phosphate|beta-Nicotinamideadenine dinucleotide phosphate|TPN|Triphosphopyridinenucleotide| + Hydroxyindole

26792. R12741
   NADPH + Oxygen + H+ + 7alpha-Hydroxycholest-4-en-3-one <=> H2O + NADP+|NADP|Nicotinamideadenine dinucleotide phosphate|beta-Nicotinamideadenine dinucleotide phosphate|TPN|Triphosphopyridinenucleotide| + 7alpha,25-Dihydroxy-4-cholesten-3-one

26793. R16871
   H2O + NAD+|NAD|Nicotinamideadenine dinucleotide|DPN|Diphosphopyridinenucleotide|Nadide| + 7alpha,25-Dihydroxy-4-cholesten-3-one <=> NADH|DPNH|Reducednicotinamide adenine dinucleotide| + Oxygen + H+ + 7alpha-Hydroxycholest-4-en-3-one

26794. R16326
   NADH|DPNH|Reducednicotinamide adenine dinucleotide| + Oxygen + H+ + p-Benzoquinone <=> H2O + NAD+|NAD|Nicotinamideadenine dinucleotide|DPN|Diphosphopyridinenucleotide|Nadide| + 2-Hydroxy-1,4-benzoquinone

26795. R16331
   NADH|DPNH|Reducednicotinamide adenine dinucleotide| + Oxygen + H+ + Propanal <=> H2O + NAD+|NAD|Nicotinamideadenine dinucleotide|DPN|Diphosphopyridinenucleotide|Nadide| + 3-Hydroxypropanal

26796. R16334
   NADH|DPNH|Reducednicotinamide adenine dinucleotide| + Oxygen + H+ + Glutarate <=> H2O + NAD+|NAD|Nicotinamideadenine dinucleotide|DPN|Diphosphopyridinenucleotide|Nadide| + (R)-2-Hydroxyglutarate

26797. R16337
   NADH|DPNH|Reducednicotinamide adenine dinucleotide| + Oxygen + L-Tryptophan + H+ <=> H2O + NAD+|NAD|Nicotinamideadenine dinucleotide|DPN|Diphosphopyridinenucleotide|Nadide| + N-Hydroxy-L-tryptophan

26798. R16338
   NADH|DPNH|Reducednicotinamide adenine dinucleotide| + Oxygen + L-Phenylalanine + H+ <=> H2O + NAD+|NAD|Nicotinamideadenine dinucleotide|DPN|Diphosphopyridinenucleotide|Nadide| + 3-Hydroxy-L-phenylalanine

26799. R14312
   NADPH + Oxygen + L-Phenylalanine + H+ <=> H2O + NADP+|NADP|Nicotinamideadenine dinucleotide phosphate|beta-Nicotinamideadenine dinucleotide phosphate|TPN|Triphosphopyridinenucleotide| + 3-Hydroxy-L-phenylalanine

26800. R24249
   S-Adenosyl-L-methionine|S-Adenosylmethionine|AdoMet|SAM| + 3-Hydroxy-L-phenylalanine <=> S-Adenosyl-L-homocysteine|S-Adenosylhomocysteine| + alpha-Methyl-m-tyrosine

26801. R24216
   S-Adenosyl-L-methionine|S-Adenosylmethionine|AdoMet|SAM| + Propanoyl phosphate <=> S-Adenosyl-L-homocysteine|S-Adenosylhomocysteine| + 2-Methylpropanoyl phosphate

26802. R24217
   S-Adenosyl-L-methionine|S-Adenosylmethionine|AdoMet|SAM| + 4-Hydroxy-L-glutamate <=> S-Adenosyl-L-homocysteine|S-Adenosylhomocysteine| + 4-Hydroxy-4-methylglutamate

26803. R24220
   S-Adenosyl-L-homocysteine|S-Adenosylhomocysteine| + 5-Methyltetrahydropteroyltri-L-glutamate <=> S-Adenosyl-L-methionine|S-Adenosylmethionine|AdoMet|SAM| + THF-polyglutamate

26804. R24221
   S-Adenosyl-L-methionine|S-Adenosylmethionine|AdoMet|SAM| + N(omega)-Methyl-L-arginine <=> S-Adenosyl-L-homocysteine|S-Adenosylhomocysteine| + NG,NG-Dimethyl-L-arginine

26805. R24223
   S-Adenosyl-L-methionine|S-Adenosylmethionine|AdoMet|SAM| + L-Malyl-CoA <=> S-Adenosyl-L-homocysteine|S-Adenosylhomocysteine| + Citramalyl-CoA

26806. R24224
   S-Adenosyl-L-homocysteine|S-Adenosylhomocysteine| + Methylimidazole acetaldehyde <=> S-Adenosyl-L-methionine|S-Adenosylmethionine|AdoMet|SAM| + Imidazole-4-acetaldehyde

26807. R24225
   S-Adenosyl-L-homocysteine|S-Adenosylhomocysteine| + N-Dimethyl-2-aminoethylphosphonate <=> S-Adenosyl-L-methionine|S-Adenosylmethionine|AdoMet|SAM| + N-Monomethyl-2-aminoethylphosphonate

26808. R24226
   S-Adenosyl-L-homocysteine|S-Adenosylhomocysteine| + N-Trimethyl-2-aminoethylphosphonate <=> S-Adenosyl-L-methionine|S-Adenosylmethionine|AdoMet|SAM| + N-Dimethyl-2-aminoethylphosphonate

26809. R24228
   S-Adenosyl-L-methionine|S-Adenosylmethionine|AdoMet|SAM| + L-threo-3-Methylmalate <=> S-Adenosyl-L-homocysteine|S-Adenosylhomocysteine| + (2R,3S)-2,3-Dimethylmalate

26810. R24229
   S-Adenosyl-L-methionine|S-Adenosylmethionine|AdoMet|SAM| + 1-Butanol <=> S-Adenosyl-L-homocysteine|S-Adenosylhomocysteine| + 3-Methylbutanol

26811. R24231
   S-Adenosyl-L-methionine|S-Adenosylmethionine|AdoMet|SAM| + 2-Oxopentanoic acid <=> S-Adenosyl-L-homocysteine|S-Adenosylhomocysteine| + (S)-3-Methyl-2-oxopentanoic acid

26812. R24234
   S-Adenosyl-L-methionine|S-Adenosylmethionine|AdoMet|SAM| + 3-Ethylcatechol <=> S-Adenosyl-L-homocysteine|S-Adenosylhomocysteine| + 3-Isopropylcatechol

26813. R24236
   S-Adenosyl-L-methionine|S-Adenosylmethionine|AdoMet|SAM| + dTDP-L-olivose <=> S-Adenosyl-L-homocysteine|S-Adenosylhomocysteine| + dTDP-L-mycarose

26814. R24237
   S-Adenosyl-L-homocysteine|S-Adenosylhomocysteine| + Cularine <=> S-Adenosyl-L-methionine|S-Adenosylmethionine|AdoMet|SAM| + Cularimine

26815. R24241
   S-Adenosyl-L-methionine|S-Adenosylmethionine|AdoMet|SAM| + Boschnialactone <=> S-Adenosyl-L-homocysteine|S-Adenosylhomocysteine| + Iridomyrmecin

26816. R24242
   S-Adenosyl-L-homocysteine|S-Adenosylhomocysteine| + Methylconiine <=> S-Adenosyl-L-methionine|S-Adenosylmethionine|AdoMet|SAM| + Coniine

26817. R24244
   S-Adenosyl-L-methionine|S-Adenosylmethionine|AdoMet|SAM| + dTDP-4-amino-4,6-dideoxy-D-glucose <=> S-Adenosyl-L-homocysteine|S-Adenosylhomocysteine| + dTDP-4-amino-4,6-dideoxy-5-C-methyl-L-mannose

26818. R24245
   S-Adenosyl-L-homocysteine|S-Adenosylhomocysteine| + Candicine <=> S-Adenosyl-L-methionine|S-Adenosylmethionine|AdoMet|SAM| + Hordenine

26819. R24246
   S-Adenosyl-L-homocysteine|S-Adenosylhomocysteine| + Spinosyn A <=> S-Adenosyl-L-methionine|S-Adenosylmethionine|AdoMet|SAM| + Spinosyn B

26820. R24248
   S-Adenosyl-L-methionine|S-Adenosylmethionine|AdoMet|SAM| + delta7-Avenasterol <=> S-Adenosyl-L-homocysteine|S-Adenosylhomocysteine| + 24-Ethylidenelophenol